Streptomycin biosynthesis in Ruminococcaceae bacterium D16
Subsystem of 552398.0 (lanl/friendlyNets), a genome-scale metabolic model of Ruminococcaceae bacterium D16. It holds 4 reactions and 5 genes.
The model file names no subsystems; reactions are grouped by the subsystem or pathway that their identifiers have in BiGG, VMH, KEGG or MetaCyc, so a group may be only a fragment of its pathway.

1. dTTP:alpha-D-glucose-1-phosphate thymidylyltransferase, EC 2.7.7.24
   Glucose-1-phosphate + TTP → PPi + dTDPglucose  (cytosol)
   Genes: EGJ48213.1

2. dTDPglucose 4,6-hydro-lyase, EC 4.2.1.46
   dTDPglucose → dTDP-4-oxo-6-deoxy-D-glucose + H2O  (cytosol)
   Genes: EGJ47881.1

3. 1D-myo-Inositol 3-phosphate phosphohydrolase, EC 3.1.3.25
   Inositol 3-phosphate + H2O → Phosphate + L-Inositol  (cytosol)
   Genes: EGJ46731.1

4. ATP:D-glucose 6-phosphotransferase, EC 2.7.1.1, 2.7.1.2
   ATP + D-Glucose → ADP + H+ + D-glucose-6-phosphate  (cytosol)
   Genes: EGJ48261.1 or EGJ46242.1